Quorum sensing - Bacillus mycoides ATCC 6462
KEGG pathway bmyo02024
Organism: Bacillus mycoides ATCC 6462 (Prokaryotes > Bacteria > Bacilli > Bacillus)
Genes are placed on KEGG's reference pathway by orthology. The organism may not use every step.
Class: Cellular Processes > Cellular community - prokaryotes

Quorum sensing (QS) is a regulatory system that allows bacteria to share information about cell density and adjust gene expression accordingly. All QS bacteria produce and release chemical signal molecules called autoinducers (AIs) that increase in concentration as a function of cell density. The most commonly studied AIs belong to one of the following three categories: acylated homoserine lactones, also referred to as AI-1, used by Gram-negative bacteria; peptide signals, used by Gram-positive bacteria; and AI-2, used by both Gram-negative and Gram-positive bacteria. QS can be divided into at least 4 steps: production of AIs by the bacterial cell; release of AIs, either actively or passively, into the surrounding environment; recognition of AIs by specific receptors; and leading to changes in gene regulation once they exceed a threshold concentration. The processes controlled by QS include virulence, competence, conjugation, antibiotic production, motility, sporulation, and biofilm formation.

## Interactions and regulation (reference wiring, genes placed by orthology)
- Key: -> activation, -| inhibition, => induced expression, =| repressed expression, --- binding, -+- dissociation, ..> indirect effect, -/- lost interaction, ... state change.
- luxS is linked to R-THMF (relation type not given)
- R-THMF is linked to BG05_3048 [lsrR] (relation type not given)
- BG05_3048 [lsrR] =| ccmA; lsrB; BG05_3050 [lsrC]; BG05_3051 [lsrD]; BG05_3045 [lsrF]; BG05_3047 [lsrK]; BG05_3048 [lsrR]
- spo0F -> spo0A (phosphorylation)
- BG05_1587 [spo0B] -> spo0A (phosphorylation)
- BG05_653 [plcR] => BG05_653 [plcR]; plc/BG05_3587 [plc]/BG05_5484 [plc]; hblA/BG05_2865 [hblC]/BG05_2866 [hblD]; BG05_4107 [nheA]; nprB; BG05_3152 [nprR]
- gdmA is linked to BG05_2745 [nisK] (relation type not given)
- BG05_2745 [nisK] -> BG05_2744 [nisR] (phosphorylation)
- BG05_2744 [nisR] => gdmA; BG05_2735 [lanB]; BG05_2737 [lanC]; BG05_2736 [nisT]; BG05_2745 [nisK]; BG05_2744 [nisR]

## Genes
- BG05_3587: zinc dependent phospholipase C family protein [K01114; EC 3.1.4.3]
- plc (BG05_5249): phospholipase C [K01114; EC 3.1.4.3]
- BG05_5484: zinc dependent phospholipase C family protein [K01114; EC 3.1.4.3]
- BG05_4918: glutamate decarboxylase [K01580; EC 4.1.1.15]
- trpE (BG05_4661): anthranilate synthase component I [K01657; EC 4.1.3.27]
- BG05_4660: glutamine amidotransferase of anthranilate synthase/aminodeoxychorismate synthase family protein [K01658; EC 4.1.3.27]
- BG05_1518: AMP-binding enzyme family protein [K01897; EC 6.2.1.3]
- BG05_4793: AMP-binding enzyme family protein [K01897; EC 6.2.1.3]
- BG05_4051: ABC transporter family protein [K01995]
- BG05_4050: ABC transporter family protein [K01996]
- BG05_4049: branched-chain amino acid transport system / permease component family protein [K01997]
- BG05_4048: branched-chain amino acid transport system / permease component family protein [K01998]
- BG05_4052: receptor ligand binding region family protein [K01999]
- BG05_256: hypothetical protein [K02031]
- BG05_301: hypothetical protein [K02031]
- BG05_4998: hypothetical protein [K02031]
- BG05_255: hypothetical protein [K02032]
- BG05_300: ABC transporter family protein [K02032]
- BG05_4997: hypothetical protein [K02032]
- BG05_257: binding--dependent transport system inner membrane component family protein [K02033]
- BG05_303: binding--dependent transport system inner membrane component family protein [K02033]
- BG05_3667: binding--dependent transport system inner membrane component family protein [K02033]
- BG05_3769: binding--dependent transport system inner membrane component family protein [K02033]
- BG05_5000: binding--dependent transport system inner membrane component family protein [K02033]
- BG05_5101: binding--dependent transport system inner membrane component family protein [K02033]
- BG05_302: binding--dependent transport system inner membrane component family protein [K02034]
- BG05_3666: binding--dependent transport system inner membrane component family protein [K02034]
- BG05_3770: binding--dependent transport system inner membrane component family protein [K02034]
- BG05_4999: binding--dependent transport system inner membrane component family protein [K02034]
- BG05_5100: binding--dependent transport system inner membrane component family protein [K02034]
- BG05_258: bacterial extracellular solute-binding s, 5 Middle family protein [K02035]
- BG05_259: bacterial extracellular solute-binding s, 5 Middle family protein [K02035]
- BG05_293: bacterial extracellular solute-binding s, 5 Middle family protein [K02035]
- BG05_4708: bacterial extracellular solute-binding s, 5 Middle family protein [K02035]
- BG05_5001: bacterial extracellular solute-binding s, 5 Middle family protein [K02035]
- BG05_2732: competence protein ComQ [K02251]
- spo0F (BG05_666): two-component system, response regulator, stage 0 sporulation protein F [K02490]
- secA (BG05_867): preprotein translocase, SecA subunit [K03070; EC 7.4.2.8]
- secE (BG05_394): preprotein translocase subunit SecE [K03073]
- secG (BG05_927): preprotein translocase subunit SecG [K03075]
- secY (BG05_3417): preprotein translocase subunit SecY [K03076]
- secY (BG05_359): preprotein translocase subunit SecY [K03076]
- ffh (BG05_2179): signal recognition particle protein [K03106; EC 3.6.5.4]
- ftsY (BG05_2177): fused signal recognition particle receptor [K03110]
- yajC (BG05_1611): preprotein translocase subunit YajC [K03210]
- yidC (BG05_1002): YidC/Oxa1 family membrane protein insertase [K03217]
- yidC (BG05_517): YidC/Oxa1 family membrane protein insertase [K03217]
- hfq (BG05_2320): host factor-I protein [K03666]
- hfq (BG05_4268): host factor-I protein [K03666]
- BG05_1587: stage 0 sporulation protein B (sporulation initiation phosphotransferase) [K06375; EC 2.7.-.-]
- luxS (BG05_1238): S-ribosylhomocysteine lyase [K07173; EC 4.4.1.21]
- BG05_2731: histidine kinase-, DNA gyrase B-, and HSP90-like ATPase family protein [K07680; EC 2.7.13.3]
- spo0A (BG05_1845): two-component system, response regulator, stage 0 sporulation protein A [K07699]
- BG05_3045: deoC/LacD aldolase family protein [K08321; EC 2.3.1.245]
- nprB (BG05_983): neutral peptidase B [K08777; EC 3.4.24.-]
- BG05_2554: hypothetical protein [K09936]
- BG05_3652: hypothetical protein [K09936]
- BG05_3654: hypothetical protein [K09936]
- lsrB (BG05_3052): autoinducer 2-binding protein lsrB [K10555]
- BG05_3050: branched-chain amino acid transport system / permease component family protein [K10556]
- BG05_3051: branched-chain amino acid transport system / permease component family protein [K10557]
- ccmA (BG05_3049): heme ABC exporter, ATP-binding protein CcmA [K10558]
- BG05_4710: ABC transporter family protein [K10823]
- BG05_937: thiol-activated cytolysin family protein [K11031]
- BG05_4107: non-hemolytic enterotoxin A [K11033]
- hblA (BG05_2867): hemolysin BL binding component [K11035]
- hblA (BG05_2868): hemolysin BL binding component [K11035]
- BG05_2865: hemolysin BL lytic component L2 [K11036]
- BG05_2866: hemolysin BL lytic component L1 [K11037]
- BG05_3047: hypothetical protein [K11216; EC 2.7.1.189]
- BG05_3048: lsr operon transcriptional repressor [K11531]
- ribD (BG05_1911): riboflavin biosynthesis protein RibD [K11752; EC 3.5.4.26, 1.1.1.193]
- secD (BG05_1616): SecD/SecF fusion protein [K12257]
- aiiA (BG05_2551): N-acyl homoserine lactonase [K13075; EC 3.1.1.81]
- aiiA (BG05_5611): N-acyl homoserine lactonase [K13075; EC 3.1.1.81]
- BG05_5354: two-component system, OmpR family, response regulator CiaR [K14983]
- BG05_2440: bacterial extracellular solute-binding s, 5 Middle family protein [K15580]
- BG05_2441: bacterial extracellular solute-binding s, 5 Middle family protein [K15580]
- BG05_2442: bacterial extracellular solute-binding s, 5 Middle family protein [K15580]
- BG05_294: bacterial extracellular solute-binding s, 5 Middle family protein [K15580]
- BG05_299: bacterial extracellular solute-binding s, 5 Middle family protein [K15580]
- BG05_3176: bacterial extracellular solute-binding s, 5 Middle family protein [K15580]
- BG05_3951: bacterial extracellular solute-binding s, 5 Middle family protein [K15580]
- BG05_4116: bacterial extracellular solute-binding s, 5 Middle family protein [K15580]
- BG05_4714: bacterial extracellular solute-binding s, 5 Middle family protein [K15580]
- BG05_4713: binding--dependent transport system inner membrane component family protein [K15581]
- BG05_4712: binding--dependent transport system inner membrane component family protein [K15582]
- BG05_4711: hypothetical protein [K15583]
- BG05_653: HTH-type transcriptional regulator, pleiotropic regulator of extracellular virulence genes [K20391]
- BG05_3152: tetratricopeptide repeat family protein [K20480]
- gdmA (BG05_2734): lantibiotic gallidermin [K20482]
- BG05_2735: class I lanthipeptide synthase [K20483; EC 3.13.2.4]
- BG05_2737: class I lanthipeptide synthase [K20484; EC 3.13.2.4]
- BG05_2736: ABC transporter family protein [K20485]
- BG05_2745: HAMP domain protein [K20487; EC 2.7.13.3]
- BG05_2744: two-component system, OmpR family, lantibiotic biosynthesis response regulator NisR/SpaR [K20488]
